# De Novo Triacylglycerol Biosynthesis TG(i-22:0/18:0/a-25:0) (PW150539)

Organism: Mus musculus
Category: Metabolic
Propagated by homology from PW042703

## Reactions among these elements
1. Dihydroxyacetone phosphate + NADH => Glycerol 3-phosphate + NAD; catalyst: Glycerol-3-phosphate dehydrogenase [NAD(+)], cytoplasmic (Gpd1)
2. Isodocosanoyl-CoA + Glycerol 3-phosphate => Coenzyme A + LysoPA(i-22:0/0:0); catalyst: Glycerol-3-phosphate acyltransferase (Gpam)
3. LysoPA(i-22:0/0:0) + Stearoyl-CoA => Coenzyme A + PA(i-22:0/18:0); catalyst: 1-Acyl-sn-glycerol-3-phosphate acyltransferase (Agpat2)
4. PA(i-22:0/18:0) + Water => DG(i-22:0/18:0/0:0) + Phosphate; catalyst: Phosphatidate phosphatase (Lpin1)
5. DG(i-22:0/18:0/0:0) + Anteisopentacosanoyl-CoA => TG(i-22:0/18:0/a-25:0) + Coenzyme A; catalyst: Diacylglycerol O-acyltransferase

## Proteins
Glycerol-3-phosphate dehydrogenase [NAD(+)], cytoplasmic (Gpd1, P13707)

## Metabolites
Anteisopentacosanoyl-CoA; Coenzyme A; DG(i-22:0/18:0/0:0); Dihydroxyacetone phosphate; Glycerol 3-phosphate; Hydrogen Ion; Isodocosanoyl-CoA; LysoPA(i-22:0/0:0); NAD; NADH; PA(i-22:0/18:0); Phosphate; Stearoyl-CoA; TG(i-22:0/18:0/a-25:0); Water

## Description
A triglyceride (TG, triacylglycerol, TAG, or triacylglyceride) is an ester derived from glycerol and three fatty acids. Triglycerides are the main constituents of body fat in humans and other animals, as well as vegetable fat. They are also present in the blood to enable the bidirectional transference of adipose fat and blood glucose from the liver, and are a major component of human skin oils. (Wikipedia) De novo biosynthesis of triglycerides is also known as the phosphatidic acid pathway, and it is mainly associated with the liver and adipose tissue. All membrane-localized enzymes are coloured dark green in the image. First, dihydroxyacetone phosphate (or glycerone phosphate) from glycolysis is used by the cytosolic enzyme glycerol-3-phosphate dehydrogenase [NAD(+)] to synthesize sn-glycerol 3-phosphate. Second, the mitochondrial outer membrane enzyme glycerol-3-phosphate acyltransferase esterifies an acyl-group to the sn-1 position of sn-glycerol 3-phosphate to form 1-acyl-sn-glycerol 3-phosphate (lysophosphatidic acid or LPA). The next three steps are localized to the endoplasmic reticulum membrane. The enzyme 1-acyl-sn-glycerol-3-phosphate acyltransferase converts LPA into phosphatidic acid (1,2-diacyl-sn-glycerol 3-phosphate) by esterifying an acyl-group to the sn-2 position of the glycerol backbone. Next, magnesium-dependent phosphatidate phosphatase catalyzes the conversion of phosphatidic acid into diacylglycerol. Last, the enzyme diacylglycerol O-acyltransferase synthesizes triacylglycerol from diacylglycerol and a fatty acyl-CoA.